One subsystem of filtered-Reactions.tbl (DriesClose/Validation-PaRMMoSaHN), a genome-scale metabolic model of an organism or community that the file does not name: 3 reactions and 3 genes.

1. Acetyl-CoA carbon-dioxide ligase, EC 2.1.3.15
   Acetyl-CoA + carboxybiotin → Malonyl-CoA + BIOT  (cytosol)
   Genes: BCPNCO_18215

2. biotin-carboxyl-carrier-protein:carbon-dioxide ligase (ADP-forming), EC 6.3.4.14
   ATP + H2CO3 + Holo-[carboxylase] → Phosphate + H+ + ADP + Carboxybiotin-carboxyl-carrier protein  (cytosol)
   Genes: BCPNCO_13535 or BCPNCO_18220

3. Acetyl-CoA:carbon-dioxide ligase (ADP-forming), EC 2.1.3.15
   Acetyl-CoA + Carboxybiotin-carboxyl-carrier protein → Malonyl-CoA + Holo-[carboxylase]  (cytosol)
   Genes: BCPNCO_18215

Subsystem: glyoxylate assimilation